A KEGG organism pathway
Organism: Klebsiella pneumoniae subsp. pneumoniae KPNIH32 (Prokaryotes > Bacteria > Enterobacteria > Klebsiella)
The steps and any description are KEGG's general ones. This genome's genes are matched to them by orthology.

Reaction sequence 1:
1) Nitrate => Nitrite. Nitrite + Acceptor + H2O <=> Nitrate + Reduced acceptor (R00798, EC 1.7.99.-). Catalysed by nitrate reductase / nitrite oxidoreductase, alpha subunit: narZ (KPNIH32_14455), narZ (KPNIH32_16215); nitrate reductase / nitrite oxidoreductase, beta subunit: narH (KPNIH32_14460), narH (KPNIH32_16210); assimilatory nitrate reductase catalytic subunit: KPNIH32_16245; nitrate reductase gamma subunit: narI (KPNIH32_14470), narI (KPNIH32_16200). Alternatively: Nitrate + Hydroquinone <=> Nitrite + Quinone + H2O (R09497, EC 1.7.5.1). Catalysed by nitrate reductase / nitrite oxidoreductase, alpha subunit: narZ; nitrate reductase / nitrite oxidoreductase, beta subunit: narH; nitrate reductase gamma subunit: narI.
2) Nitrite => Ammonia. Ammonia + 3 NAD+ + 2 H2O <=> Nitrite + 3 NADH + 3 H+ (R00787, EC 1.7.1.15, 1.7.1.4). Catalysed by nitrite reductase [NAD(P)H]: KPNIH32_16250; nitrite reductase (NADH) large subunit: KPNIH32_25595; nitrite reductase (NADH) small subunit: nirD (KPNIH32_25600).

Name of this pathway: Nitrogen cycle - Klebsiella pneumoniae subsp. pneumoniae KPNIH32
KEGG pathway kpg01310
Class: Pathway map

Modules complete in this genome:
- Assimilatory nitrate reduction, nitrate => ammonia (M00531)
- Dissimilatory nitrate reduction, nitrate => ammonia (M00530)
